2702.170 (emmamglass/Gardnerella_Pangenome): Folate biosynthesis
Organism: Gardnerella vaginalis
11 reactions and 4 genes.
The model file names no subsystems; reactions are grouped by the subsystem or pathway that their identifiers have in BiGG, VMH, KEGG or MetaCyc, so a group may be only a fragment of its pathway.
Identifiers like ful:C4N20_06915 are KEGG genes, often of other species, which seem to stand in for this genome's matching genes.

1. Gtp 8,9-Hydrolase, EC 3.5.4.16
   GTP + H2O => Formamidopyrimidine nucleoside triphosphate + H+  (cytosol)
   Genes: ful:C4N20_06915

2. Formamidopyrimidine Nucleoside Triphosphate Amidohydrolase, EC 3.5.4.16
   H2O + Formamidopyrimidine nucleoside triphosphate <=> Formate + 2,5-Diaminopyrimidine nucleoside triphosphate + H+  (cytosol)
   Genes: ful:C4N20_06915

3. 2,5-Diaminopyrimidine Nucleoside Triphosphate Mutase, EC 3.5.4.16
   2,5-Diaminopyrimidine nucleoside triphosphate <=> 2,5-Diamino-6-(5'-triphosphoryl-3',4'-trihydroxy-2'-oxopentyl)- amino-4-oxopyrimidine  (cytosol)
   Genes: ful:C4N20_06915

4. 2-Amino-4-Hydroxy-6-(Erythro-1,2,3-Trihydroxypropyl) Dihydropteridine Triphosphate Hydrolase, EC 3.5.4.16
   2,5-Diamino-6-(5'-triphosphoryl-3',4'-trihydroxy-2'-oxopentyl)- amino-4-oxopyrimidine => 7,8-Dihydroneopterin 3'-triphosphate + H2O  (cytosol)
   Genes: ful:C4N20_06915

5. Aminodeoxychorismate Synthase, EC 2.6.1.85
   L-Glutamine + Chorismate <=> ADC + L-Glutamate  (cytosol)
   Genes: rha:RHA1_ro06665

6. Folylpolyglutamate synthase, EC 6.3.2.17
   ATP + L-Glutamate + Tetrahydrofolate <=> THF-L-glutamate + ADP + Phosphate + H+  (cytosol)
   Genes: gvg:HMPREF0421_21186

7. Tetrahydrofolyl-[Glu](n):L-glutamate gamma-ligase (ADP-forming), EC 6.3.2.17
   ATP + L-Glutamate <=> ADP + Phosphate + THF-L-glutamate  (cytosol)
   Genes: gvg:HMPREF0421_21186

8. 7,8-dihydrofolate synthetase, EC 6.3.2.12, 6.3.2.17
   Dihydropteroate + ATP + L-Glutamate => Dihydrofolate + ADP + Phosphate + H+  (cytosol)
   Genes: gvg:HMPREF0421_21186

9. 4-amino-4-deoxychorismate pyruvate-lyase, EC 4.1.3.38
   ADC => ABEE + Pyruvate + H+  (cytosol)

10. Dihydroneopterin Aldolase, EC 4.1.2.25
   Dihydroneopterin <=> Glycolaldehyde + 6-hydroxymethyl dihydropterin  (cytosol)
   Genes: gvg:HMPREF0421_20443

11. 2-amino-4-hydroxy-6-hydroxymethyldihydropteridine diphosphokinase, EC 2.7.6.3
   6-hydroxymethyl dihydropterin + ATP <=> 2-Amino-4-hydroxy-6-hydroxymethyl-7-8-dihydropteridinediphosphate + AMP + 2 H+  (cytosol)
   Genes: gvg:HMPREF0421_20443